reductive acetyl coenzyme A pathway I (homoacetogenic bacteria) in an organism that the file does not name
Subsystem of halo_metacyc_kegg (Halo-GEM), a genome-scale metabolic model of an organism that the file does not name. It holds 4 reactions and 5 genes.

1. 5,10-methylenetetrahydrofolate reductase;methylene tetrahydrofolate reductase, EC 1.5.1.20
   (-)CH2H4folate + NADH + H+ => 5-METHYL-THF-GLU-N + NAD+  (system)
   Genes: TD01GL000058 or TD01GL000565

2. NADP-dependent formate dehydrogenase, EC 1.17.1.10
   formate + NADP+ <=> CO2 + NADPH  (system)
   Genes: TD01GL003330

3. NADP-dependent methylenetetrahydrofolate dehydrogenase;NADP+-dependent methylenetetrahydrofolate dehydrogenase;NADP-dependent methylene tetrahydrofolate dehydrogenase;5,10-methylenetetrahydrofolate:NADP+ oxidoreductase, EC 1.5.1.5
   (-)CH2H4folate + NADP+ <=> 5-10-METHENYL-THF-GLU-N + NADPH  (system)
   Genes: TD01GL000567 or TD01GL001900

4. methenyltetrahydrofolate cyclohydrolase;methenyl tetrahydrofolate cyclohydrolase;5,10-methenyl-tetrahydropteroyl-[gamma-Glu] 5-hydrolase (decyclizing);5,10-methenyltetrahydrofolate 5-hydrolase (decyclizing), EC 3.5.4.9
   5-10-METHENYL-THF-GLU-N + H2O <=> FORMYL-THF-GLU-N + H+  (system)
   Genes: TD01GL000567 or TD01GL001900

Genes: TD01GL000058, TD01GL000565, TD01GL000567, TD01GL001900, TD01GL003330